One subsystem of Cecum.out.p_ctg.gfa.seq.fa.len.linear.fa.bin.684 (ParkinsonLab/ChickenGIT_modeling), a genome-scale metabolic model of an organism or community that the file does not name: 3 reactions.

reaction | equation | compartment | EC | gene rule | PMID
Acetate:CoA ligase (AMP-forming) | ATP + CoA + Acetate -> PPi + H+ + AMP + Acetyl-CoA | cytosol | 6.2.1.1 | - | -
ATP:acetate adenylyltransferase | ATP + Acetate -> PPi + Acetyl adenylate | cytosol | 6.2.1.1 | - | -
acetyl adenylate:CoA acetyltransferase | CoA + Acetyl adenylate -> H+ + AMP + Acetyl-CoA | cytosol | 6.2.1.1 | - | -

Subsystem: cis-genanyl-CoA degradation